Nitrogen metabolism in an organism or community that the file does not name
Subsystem of SRR9220153.asm1 (Gibbons-Lab/2021_microbiome_course_data), a genome-scale metabolic model of an organism or community that the file does not name. It holds 26 reactions and 31 genes.
The model file names no subsystems; reactions are grouped by the subsystem or pathway that their identifiers have in BiGG, VMH, KEGG or MetaCyc, so a group may be only a fragment of its pathway.

- Dopamine + H2O + O2 → 3,4-Dihydroxyphenylacetaldehyde + Hydrogen peroxide + Ammonium in the periplasm. 4-(2-Aminoethyl)-1,2-benzenediol:oxygen oxidoreductase(deaminating)(flavin-containing) (EC 1.4.3.21, 1.4.3.4, 1.4.9.2, 1.4.99.4), no gene assigned.
- Allantoin + H2O → Allantoate + H+ in the cytosol. Allantoinase (EC 3.5.2.5), encoded by k141_255_3.
- Allantoate + H2O + 2 H+ → CO2 + Ammonium + S-ureidoglycine in the cytosol. Allantoate amidinohydrolase, encoded by k141_67_17.
- H2O + S-ureidoglycine → Ammonium + (-)-Ureidoglycolate in the cytosol. Ureidoglycine aminohydrolase, encoded by k141_67_18.
- H2O + 2 H+ + (-)-Ureidoglycolate → CO2 + Glyoxylate + 2 Ammonium in the cytosol. Ureidoglycolate hydrolase (EC 3.5.1.116, 3.5.3.19), encoded by k141_255_9.
- ATP + CO2 + Ammonium ⇌ ADP + Carbamoyl phosphate + 2 H+ in the cytosol. Carbamate kinase (EC 2.7.2.2), encoded by k141_117_65 or k141_67_12.
- Cyanate + 3 H+ + Bicarbonate → 2 CO2 + Ammonium in the cytosol. Cyanate aminohydrolase (EC 4.2.1.104), no gene assigned.
- CO2 + H2O ⇌ Carbonic acid in the cytosol. Carboxylic acid dissociation, encoded by k141_285_11.
- H+ + NADH + 2 Nitric oxide → H2O + Nitrous oxide + NAD+ in the cytosol. NADH:flavorubredoxin oxidoreductase (EC 1.7.1.14), encoded by k141_56_50 and k141_56_51.
- Nitrate [periplasm] + Ubiquinol-8 [cytosol] → H2O [periplasm] + Nitrite [periplasm] + Ubiquinone-8 [cytosol]. Nitrate reductase (Ubiquinol-8), encoded by (k141_111_11 and k141_111_12 and k141_111_15) or (k141_111_11 and k141_111_12 and k141_111_13 and k141_111_14 and k141_111_15).
- 2 H+ [periplasm] + Nitrite [periplasm] + 3 Ubiquinol-8 [cytosol] → 2 H2O [periplasm] + Ammonium [periplasm] + 3 Ubiquinone-8 [cytosol]. Nitrite Reductase (Ubiquinole-8, periplasm), encoded by (k141_49_131 and k141_49_132 and k141_49_134) or (k141_49_131 and k141_49_132 and k141_49_133 and k141_49_134).
- 2 H+ [periplasm] + 3 Menaquinol 8 [cytosol] + Nitrite [periplasm] → 2 H2O [periplasm] + 3 Menaquinone 8 [cytosol] + Ammonium [periplasm]. Nitrite Reductase (Menaquinole-8, periplasm), encoded by (k141_49_131 and k141_49_132 and k141_49_134) or (k141_49_131 and k141_49_132 and k141_49_133 and k141_49_134).
- Menaquinol 8 [cytosol] + Nitrate [periplasm] → H2O [periplasm] + Menaquinone 8 [cytosol] + Nitrite [periplasm]. Nitrate reductase (Menaquinol-8) (periplasm) (EC 1.7.99.4), encoded by (k141_111_11 and k141_111_12 and k141_111_15) or (k141_111_11 and k141_111_12 and k141_111_15 and k141_111_16).
- NADH + 2 Nitric oxide + 2 O2 → H+ + NAD+ + 2 Nitrate in the cytosol. Nitric oxide dioxygenase (EC 1.14.12.17), encoded by k141_295_33.
- 2 Reduced ferredoxin + 2 H+ + Nitrate → 2 Oxidized ferredoxin + H2O + Nitrite in the cytosol. Ferredoxin-nitrate reductase (EC 1.7.7.2), encoded by k141_171_4.
- 5 H+ + 3 NADPH + Nitrite → 2 H2O + 3 NADP+ + Ammonium in the cytosol. Nitrite Reductase (NADPH) (EC 1.7.1.4), encoded by k141_214_28.
- 4 H+ + 3 NADH + Nitrite → H2O + 3 NAD+ + Ammonium hydroxide in the cytosol. Nitrite reductase (NADH), encoded by k141_214_28.
- 4 H+ + 3 NADPH + Nitrite → H2O + 3 NADP+ + Ammonium hydroxide in the cytosol. Nitrite reductase (NADPH) (EC 1.7.1.4), encoded by k141_214_28.
- H+ + NADH + Nitrate → H2O + NAD+ + Nitrite in the cytosol. Nitrate reductase (NADH) (EC 1.7.1.1, 1.7.1.2), encoded by k141_139_24 or k141_56_112.
- 2 Ferrocytochrome C [cytosol] + 4 H+ [cytosol] + Nitrate [cytosol] → 2 Ferricytochrome c [cytosol] + H2O [cytosol] + 2 H+ [periplasm] + Nitrite [cytosol]. Nitrate reductase (Cytochrome c) periplasmic, encoded by (k141_39_10 and k141_39_11) or (k141_39_10 and k141_39_11 and k141_39_8).
- NADPH + 2 Nitric oxide + 2 O2 → H+ + NADP+ + 2 Nitrate in the cytosol. Nitric oxide dioxygenase (EC 1.14.12.17), encoded by k141_295_33.
- H2O + O2 + Tyramine → 4-Hydroxyphenylacetaldehyde + Hydrogen peroxide + Ammonium in the periplasm. Tyramine:oxygen oxidoreductase(deaminating)(flavin-containing) (periplasm) (EC 1.4.3.21, 1.4.3.22, 1.4.3.4, 1.4.9.2, 1.4.99.4), no gene assigned.
- ATP + Bicarbonate + Urea ⇌ ADP + Allophanate + H+ + Phosphate in the cytosol. Urea carboxylase (EC 6.3.4.6), encoded by k141_99_31.
- Allophanate + H2O + 3 H+ → 2 CO2 + 2 Ammonium in the cytosol. Allophanate hydrolase (EC 3.5.1.54), encoded by k141_99_30 or k141_99_31 or (k141_99_30 and k141_99_31).
- L-Glutamate + H2O + NAD+ ⇌ 2-Oxoglutarate + 2 H+ + NADH + Ammonia in the cytosol. Glutamate dehydrogenase (NAD) (EC 1.4.1.2, 1.4.1.3, 1.4.1.4), encoded by k141_55_71.
- 2-Oxoglutarate + 2 Reduced ferredoxin + L-Glutamine + 2 H+ → 2 Oxidized ferredoxin + 2 L-Glutamate in the cytosol. L-glutamate ferredoxin oxidoreductase (EC 1.4.7.1), encoded by k141_62_11.

Genes: k141_67_17, k141_255_3, k141_99_30, k141_99_31, k141_117_65, k141_67_12, k141_55_71, k141_62_11, k141_285_11, k141_171_4, k141_56_50, k141_56_51, k141_139_24, k141_56_112, k141_111_11, k141_111_12, k141_111_15, k141_111_13, k141_111_14, k141_111_16, k141_39_10, k141_39_11, k141_39_8, k141_295_33, k141_214_28, k141_49_131, k141_49_132, k141_49_134, k141_49_133, k141_67_18, k141_255_9